L-aspartate degradation II (aerobic) in an organism or community that the file does not name
Subsystem of LPlantarum (Anna-cell/mimeco), a genome-scale metabolic model of an organism or community that the file does not name. It holds 4 reactions and 3 genes.

1. L-Glutamate:ammonia ligase (ADP-forming), EC 6.3.1.2
   ATP + NH3 + L-Glutamate → Phosphate + H+ + ADP + L-Glutamine  (cytosol)
   Genes: WP_003640333.1

2. L-Aspartate ammonia-lyase, EC 4.3.1.1
   L-Aspartate → NH3 + Fumarate  (cytosol)
   Genes: WP_003641313.1 or WP_022638701.1

3. glutamine synthetase, putative, EC 6.3.1.2
   ATP + NH3 + Undecaprenyl-diphospho-N-acetylmuramoyl-(N-acetylglucosamine)-L-alanyl-D-glutamyl-L-lysyl-D-alanyl-D-alanine → Phosphate + H+ + ADP + Undecaprenyl-diphospho-N-acetylmuramoyl-(N-acetylglucosamine)-L-alanyl-D-glutaminyl-L-lysyl-D-alanyl-D-alanine  (cytosol)
   Genes: WP_003640333.1

4. glutamine synthetase, putative, EC 6.3.1.2
   ATP + NH3 + Undecaprenyl-diphospho-N-acetylmuramoyl--N-acetylglucosamine-L-ala-D-glu-meso-2-6-diaminopimeloyl-D-ala-D-ala → Phosphate + H+ + ADP + Undecaprenyl-diphospho-N-acetylmuramoyl-(N-acetylglucosamine)-L-alanyl-D-glutaminyl-meso-2,6-diaminopimeloyl-D-alanyl-D-alanine  (cytosol)
   Genes: WP_003640333.1